One subsystem of Path2Models BMID000000141322, a genome-scale metabolic model of Rickettsia australis (strain Cutlack): 2 reactions and 1 gene.
The model assigns no subsystems; reactions are grouped by the KEGG pathway of their KEGG reaction, so a group may be only a fragment of its pathway. Arrows are two-way because the pipeline did not curate directions.

- 3-Hydroxy-2,6-dimethyl-5-methylene-heptanoyl-CoA <-> trans-2-Methyl-5-isopropylhexa-2,5-dienoyl-CoA + H2O in the intracellular. trans-2-Methyl-5-isopropylhexa-2,5-dienoyl-CoA hydro-lyase (EC 4.2.1.17), encoded by MC5_03745. KEGG R06412.
- 3-Hydroxy-2,6-dimethyl-5-methylene-heptanoyl-CoA <-> cis-2-Methyl-5-isopropylhexa-2,5-dienoyl-CoA + H2O in the intracellular. cis-2-Methyl-5-isopropylhexa-2,5-dienoyl-CoA hydro-lyase (EC 4.2.1.17), encoded by MC5_03745. KEGG R06411.

Subsystem: Limonene and pinene degradation